A KEGG organism pathway
Organism: Burkholderia sp. KJ006 (Prokaryotes > Bacteria > Betaproteobacteria > Burkholderia)
Projected from a reference pathway through KEGG orthologs, so not all of it need apply to this organism.

## Reactions
2,5-Dichloro-carboxymethylenebut-2-en-4-olide => 2,5-Dichloro-4-oxohex-2-enedioate. 2,5-Dichloro-carboxymethylenebut-2-en-4-olide + H2O <=> 2,5-Dichloro-4-oxohex-2-enedioate (R06835, EC 3.1.1.45). Catalysed by carboxymethylenebutenolidase: MYA_0200, MYA_5094, MYA_4001, MYA_5861.
Chloroacetic acid => Glycolate. Chloroacetic acid + H2O <=> Glycolate + Hydrochloric acid (R05287, EC 3.8.1.2, 3.8.1.3). Catalysed by 2-haloacid dehalogenase: MYA_1836, MYA_0430, MYA_5823; haloacetate dehalogenase: MYA_2720, MYA_4650.
cis-2-Chloro-4-carboxymethylenebut-2-en-1,4-olide => 2-Chloromaleylacetate. cis-2-Chloro-4-carboxymethylenebut-2-en-1,4-olide + H2O <=> 2-Chloromaleylacetate (R05511, EC 3.1.1.45). Catalysed by carboxymethylenebutenolidase: MYA_0200, MYA_5094, MYA_4001, MYA_5861.
trans-4-Carboxymethylenebut-2-en-4-olide => 2-Maleylacetate. trans-4-Carboxymethylenebut-2-en-4-olide + H2O <=> 2-Maleylacetate (R06838, EC 3.1.1.45). Catalysed by carboxymethylenebutenolidase: MYA_0200, MYA_5094, MYA_4001, MYA_5861.
4-Chlorocatechol => 3-Chloro-cis,cis-muconate. 4-Chlorocatechol + Oxygen <=> 3-Chloro-cis,cis-muconate (R04258, EC 1.13.11.1). Catalysed by catechol 1,2-dioxygenase: MYA_5337, MYA_3859.
cis-4-Carboxymethylenebut-2-en-4-olide => 2-Maleylacetate. cis-4-Carboxymethylenebut-2-en-4-olide + H2O <=> 2-Maleylacetate (R03893, EC 3.1.1.45). Catalysed by carboxymethylenebutenolidase: MYA_0200, MYA_5094, MYA_4001, MYA_5861.
Protoanemonin => cis-Acetylacrylate. Protoanemonin + H2O <=> cis-Acetylacrylate (R05510, EC 3.1.1.45). Catalysed by carboxymethylenebutenolidase: MYA_0200, MYA_5094, MYA_4001, MYA_5861.
4-Chlorocatechol => 5-Chloro-2-hydroxymuconic semialdehyde. 4-Chlorocatechol + Oxygen <=> 5-Chloro-2-hydroxymuconic semialdehyde (R05406, EC 1.13.11.2). Catalysed by catechol 2,3-dioxygenase: MYA_5134.
Tetrachlorocatechol => Tetrachloro-cis,cis-muconate. Tetrachlorocatechol + Oxygen <=> Tetrachloro-cis,cis-muconate (R09134, EC 1.13.11.1). Catalysed by catechol 1,2-dioxygenase: MYA_5337, MYA_3859.
2,3,5-Trichlorodienelactone => 2,3,5-Trichloromaleylacetate. 2,3,5-Trichlorodienelactone + H2O <=> 2,3,5-Trichloromaleylacetate (R09136, EC 3.1.1.45). Catalysed by carboxymethylenebutenolidase: MYA_0200, MYA_5094, MYA_4001, MYA_5861.

This pathway is Chlorocyclohexane and chlorobenzene degradation - Burkholderia sp. KJ006.
KEGG pathway buk00361
Class: Metabolism > Xenobiotics biodegradation and metabolism
